One subsystem of Gut microbiome atlas model msp_0584, a genome-scale metabolic model of Eggerthella sp. CAG:298 (metagenomic species pangenome msp_0584): 8 reactions.
The model file names no subsystems; reactions are grouped by the subsystem or pathway that their identifiers have in BiGG, VMH, KEGG or MetaCyc, so a group may be only a fragment of its pathway.

1. GTP 7,8-8,9-dihydrolase (pyrophosphate-forming), EC 3.5.4.25
   3 H2O + GTP → PPi + Formate + H+ + 2,5-Diamino-6-(5'-phosphoribosylamino)-4-pyrimidineone  (cytosol)

2. 2,5-Diamino-6-hydroxy-4-(5-phosphoribosylamino)-pyrimidine, EC 3.5.4.26
   H2O + H+ + 2,5-Diamino-6-(5'-phosphoribosylamino)-4-pyrimidineone → NH3 + 5-Amino-6--5-phosphoribosylaminouracil  (cytosol)

3. 5-amino-6-(5-phosphoribitylamino)uracil:NADP+ 1'-oxidoreductase, EC 1.1.1.193
   NADPH + H+ + 5-Amino-6--5-phosphoribosylaminouracil → NADP + 5-Amino-6--5-phosphoribitylaminouracil  (cytosol)

4. 3,4-Dihydroxy-2-butanone 4-phosphate synthase, EC 4.1.99.12
   D-Ribulose5-phosphate → Formate + H+ + 3-4-dihydroxy-2-butanone4-phosphate  (cytosol)

5. 6,7-Dimethyl-8-(1-D-ribityl)lumazine:6,7-dimethyl-8-(1-D-ribityl), EC 2.5.1.9
   4--1-D-Ribitylamino-5-aminouracil + 3-4-dihydroxy-2-butanone4-phosphate ⇌ 2 H2O + Phosphate + H+ + 6-7-Dimethyl-8--1-D-ribityllumazine  (cytosol)

6. 6,7-Dimethyl-8-(1-D-ribityl)lumazine:6,7-dimethyl-8-(1-D-ribityl), EC 2.5.1.9
   2 6-7-Dimethyl-8--1-D-ribityllumazine → Riboflavin + 4--1-D-Ribitylamino-5-aminouracil  (cytosol)

7. ATP:riboflavin 5'-phosphotransferase, EC 2.7.1.26
   ATP + Riboflavin → ADP + FMN  (cytosol)

8. ATP:FMN adenylyltransferase, EC 2.7.7.2
   ATP + FMN → PPi + FAD  (cytosol)

Subsystem: Riboflavin metabolism